Organism: Homo sapiens
Category: Metabolic

Summary
A triglyceride (TG, triacylglycerol, TAG, or triacylglyceride) is an ester derived from glycerol and three fatty acids. Triglycerides are the main constituents of body fat in humans and other animals, as well as vegetable fat. They are also present in the blood to enable the bidirectional transference of adipose fat and blood glucose from the liver, and are a major component of human skin oils. (Wikipedia) De novo biosynthesis of triglycerides is also known as the phosphatidic acid pathway, and it is mainly associated with the liver and adipose tissue. All membrane-localized enzymes are coloured dark green in the image. First, dihydroxyacetone phosphate (or glycerone phosphate) from glycolysis is used by the cytosolic enzyme glycerol-3-phosphate dehydrogenase [NAD(+)] to synthesize sn-glycerol 3-phosphate. Second, the mitochondrial outer membrane enzyme glycerol-3-phosphate acyltransferase esterifies an acyl-group to the sn-1 position of sn-glycerol 3-phosphate to form 1-acyl-sn-glycerol 3-phosphate (lysophosphatidic acid or LPA). The next three steps are localized to the endoplasmic reticulum membrane. The enzyme 1-acyl-sn-glycerol-3-phosphate acyltransferase converts LPA into phosphatidic acid (1,2-diacyl-sn-glycerol 3-phosphate) by esterifying an acyl-group to the sn-2 position of the glycerol backbone. Next, magnesium-dependent phosphatidate phosphatase catalyzes the conversion of phosphatidic acid into diacylglycerol. Last, the enzyme diacylglycerol O-acyltransferase synthesizes triacylglycerol from diacylglycerol and a fatty acyl-CoA.

Reactions and transport
1. NADH + Dihydroxyacetone phosphate + Hydrogen Ion => NAD + Glycerol 3-phosphate; catalysed by Glycerol-3-phosphate dehydrogenase [NAD(+)], cytoplasmic (GPD1)
2. Eicosanoyl-CoA + Glycerol 3-phosphate => Coenzyme A + LPA(20:0/0:0); catalysed by Glycerol-3-phosphate acyltransferase 1, mitochondrial (GPAM)
3. LPA(20:0/0:0) + Stearoyl-CoA => Coenzyme A + PA(20:0/18:0); catalysed by 1-acyl-sn-glycerol-3-phosphate acyltransferase alpha (AGPAT1)
4. Water + PA(20:0/18:0) => DG(20:0/18:0/0:0) + Phosphate; catalysed by Phosphatidate phosphatase LPIN1 (LPIN1)
5. Linoleoyl-CoA + DG(20:0/18:0/0:0) => Coenzyme A + TG(20:0/18:0/18:2(9Z,12Z)); catalysed by Diacylglycerol O-acyltransferase 1 (DGAT1)

Linked pathways
Glycolysis via Dihydroxyacetone phosphate

Proteins
Glycerol-3-phosphate acyltransferase 1, mitochondrial (GPAM, Q9HCL2); Glycerol-3-phosphate dehydrogenase [NAD(+)], cytoplasmic (GPD1, P21695); 1-acyl-sn-glycerol-3-phosphate acyltransferase alpha (AGPAT1, Q99943); Diacylglycerol O-acyltransferase 1 (DGAT1, O75907); Phosphatidate phosphatase LPIN1 (LPIN1, Q14693)

Metabolites
Coenzyme A; DG(20:0/18:0/0:0); Dihydroxyacetone phosphate; Eicosanoyl-CoA; Glycerol 3-phosphate; Hydrogen Ion; LPA(20:0/0:0); Linoleoyl-CoA; NAD; NADH; PA(20:0/18:0); Phosphate; Stearoyl-CoA; TG(20:0/18:0/18:2(9Z,12Z)); Water

References
PMID 18238778, PMID 21873652, PMID 16214399, PMID 8944226, PMID 24549054, PMID 7772607, PMID 14702039, PMID 17974005

Pathway: De Novo Triacylglycerol Biosynthesis TG(20:0/18:0/18:2(9Z,12Z)) (SMP0018943, PW019818)